One subsystem of Escherichia coli 042 (maitevs/proyecto_redes), a genome-scale metabolic model of Escherichia coli 042: 34 reactions and 42 genes.
The model file names no subsystems; reactions are grouped by the subsystem or pathway that their identifiers have in BiGG, VMH, KEGG or MetaCyc, so a group may be only a fragment of its pathway.

reaction | equation | compartment | EC | gene rule | PMID
Trichloroethanol:NAD+ Oxidoreductase | H+ + Chloral Hydrate + NADH => H2O + Trichloroethanol + NAD+ | cytosol | - | WP_001362455.1 or WP_001058802.1 or EC042_RS28970 or WP_014639402.1 or EC042_RS08510 or EC042_RS01920 or EC042_RS20745 or WP_000645204.1 or EC042_RS06810 or EC042_RS25280 | -
2-carboxybenzaldehyde dehydrogenase | H2O + NAD+ + O-Formylbenzoic acid <=> 2 H+ + NADH + Phthalate | cytosol | - | WP_000799946.1 or EC042_RS19695 or WP_001289165.1 | -
Cyclohexylamine:oxygen oxidoreductase (deaminating) | Cyclohexylamine + H2O + O2 => Cyclohexanone + Hydrogen peroxide + Ammonium | cytosol | - | EC042_RS14855 or WP_001094404.1 | -
(1-Hydroxycyclohexan-1-yl)acetyl-CoA cyclohexanone-lyase | (1-Hydroxycyclohexan-1-yl)acetyl-CoA <=> Acetyl-CoA + Cyclohexanone | cytosol | - | WP_001013507.1 or EC042_RS02050 | -
Cis-3-Chloro-2-propene-1-ol:NAD+ oxidoreductase | Cis-3-chloro-2-propene-1-ol + NAD+ <=> Cis-3-chloroallyl aldehyde + H+ + NADH | cytosol | - | EC042_RS25280 or EC042_RS06810 or WP_000645204.1 or EC042_RS01920 or EC042_RS20745 or WP_014639402.1 or EC042_RS08510 or WP_001058802.1 or EC042_RS28970 or WP_001362455.1 | -
Dichloromethane chloride-lyase (chloride-hydrolysing) | H2O + Dichloromethane <=> Formaldehyde + 2 Chloride + 2 H+ | cytosol | - | EC042_RS17845 or EC042_RS22270 or WP_000281696.1 | -
Formaldehyde:NAD+ oxidoreductase (mycothiol-formylating) | Formaldehyde + Mycothiol + NAD+ <=> H+ + NADH + S-Formylmycothiol | cytosol | - | EC042_RS19695 or WP_001289165.1 or WP_000799946.1 | -
5,6-dihydro-5-fluorouracil amidohydrolase | 5,6-Dihydro-5-fluorouracil + H2O <=> Alpha-Fluoro-beta-ureidopropionic acid + H+ | cytosol | - | EC042_RS24705 | -
5-deoxy-5-fluorocytidine aminohydrolase | 5-Deoxy-5-fluorocytidine + H2O + H+ <=> 5-Deoxy-5-fluorouridine + Ammonium | cytosol | - | EC042_RS02965 | -
5-fluorouridine monophosphate:diphosphate phospho-alpha-D-ribosyl-transferase | 5-Fluorouracil + 5-Phospho-alpha-D-ribose 1-diphosphate <=> 5-Fluorouridine monophosphate + Diphosphate | cytosol | - | EC042_RS13660 or WP_000334221.1 | -
ATP:5-fluorouridine 5-phosphotransferase | 5-Fluorouridine + ATP-energy <=> 5-Fluorouridine monophosphate + ADP + H+ | cytosol | - | EC042_RS16035 or WP_001587372.1 | -
ATP:guanidinoethyyl-methyl-phosphate phosphotransferase | ATP-energy + Guanidinoethyl methyl phosphate <=> ADP + H+ + N-Phosphoguanidinoethyl methyl phosphate | cytosol | - | EC042_RS14455 or WP_001296288.1 | -
4-Hydroxymethylsalicylaldehyde: NAD+ Oxidoreductase | 2-Hydroxy-4-hydroxymethyl-benzaldehyde + H2O + NAD+ <=> 4-Hydroxymethylsalicylate + 2 H+ + NADH | cytosol | - | EC042_RS19695 or WP_001289165.1 or WP_000799946.1 | -
1-Hydroxy-2-naphthaldehyde: NAD+ Oxidoreductase | 1-Hydroxy-2-naphthaldehyde + H2O + NAD+ <=> 1-Hydroxy-2-naphthoate + 2 H+ + NADH | cytosol | - | EC042_RS19695 or WP_001289165.1 or WP_000799946.1 | -
2-hydroxy-6-oxocyclohexane-1-carbonyl-CoA hydrolase (decyclizing) | 6-Oxo-2-hydroxycyclohexane-1-carboxyl-CoA + H2O <=> 3-Hydroxypimelyl-CoA + H+ | cytosol | - | EC042_RS02065 or WP_000419036.1 or EC042_RS12785 | -
4-hydroxy-5-phenyltetrahydro-1,3-oxazin-2-one:NAD+ oxidoreductase | 4-Hydroxy-5-phenyltetrahydro-1,3-oxazin-2-one + NAD+ <=> 5-Phenyl-1,3-oxazinane-2,4-dione + H+ + NADH | cytosol | - | WP_000645204.1 or EC042_RS06810 or EC042_RS25280 or EC042_RS20745 or EC042_RS01920 or WP_001058802.1 or EC042_RS28970 or WP_014639402.1 or EC042_RS08510 or WP_001362455.1 | -
3-Isopropylbut-3-enoyl-CoA thioesterase | H2O + 3-Isopropylbut-3-enoyl-CoA <=> H+ + CoA + 3-Isopropylbut-3-enoic acid | cytosol | - | EC042_RS12785 or WP_000419036.1 or EC042_RS02065 | -
2-Ketocyclohexane-1-carboxyl-CoA Hydrolase | H2O + 2-Oxocyclohexane-1-carbonyl-CoA <=> H+ + Pimeloyl-CoA | cytosol | - | EC042_RS02065 or WP_000419036.1 or EC042_RS12785 | -
ATP:5-methyldeoxycytidine-5-phosphate phosphotransferase | ATP-energy + Deoxy-5-methylcytidylate + H+ <=> ADP + 5-Methyldeoxycytidine diphosphate | cytosol | - | WP_000224573.1 | -
3-Methylsalicylaldehyde: NAD+ Oxidoreductase | H2O + 2-Hydroxy-3-methylbenzaldehyde + NAD+ <=> 3-Methylsalicylate + 2 H+ + NADH | cytosol | - | WP_000799946.1 or WP_001289165.1 or EC042_RS19695 | -
1-Naphthaldehyde: NAD+ Oxidoreductase | 1-Naphthaldehyde + H2O + NAD+ <=> Alpha-Naphthoic acid + 2 H+ + NADH | cytosol | - | EC042_RS19695 or WP_001289165.1 or WP_000799946.1 | -
2-Naphthaldehyde: NAD+ Oxidoreductase | 2-Naphthaldehyde + H2O + NAD+ <=> Beta-Naphthoic acid + 2 H+ + NADH | cytosol | - | WP_000799946.1 or EC042_RS19695 or WP_001289165.1 | -
Penicillin hydrolase | H2O + Penicillin <=> H+ + Penicilloic acid | cytosol | - | EC042_RS24705 | -
Penicillin G Hydrolase | H2O + Penicillin G => Benzylpenicilloic acid + H+ | cytosol | - | EC042_RS24705 | -
2-phenyl-1,3-propanediol monocarbamate:NAD+ oxidoreductase | 2-Phenyl-1,3-propanediol monocarbamate + NAD+ <=> 3-Carbamoyl-2-phenylpropionaldehyde + H+ + NADH | cytosol | - | EC042_RS25280 or EC042_RS06810 or WP_000645204.1 or EC042_RS20745 or EC042_RS01920 or WP_014639402.1 or EC042_RS08510 or WP_001058802.1 or EC042_RS28970 or WP_001362455.1 | -
Trans-3-Chloro-2-propene-1-ol:NAD+ oxidoreductase | NAD+ + Trans-3-chloro-2-propene-1-ol <=> H+ + NADH + Trans-3-chloroallyl aldehyde | cytosol | - | WP_001362455.1 or EC042_RS08510 or WP_014639402.1 or WP_001058802.1 or EC042_RS28970 or EC042_RS20745 or EC042_RS01920 or EC042_RS25280 or EC042_RS06810 or WP_000645204.1 | -
6-thioinosine 5-monophosphate:NAD+ oxidoreductase | 6-Thioinosine 5-monophosphate + H2O + NAD+ <=> 6-Thioxanthine 5-monophosphate + H+ + NADH | cytosol | - | WP_001296289.1 | -
ATP:viomycin O-phosphotransferase | ATP-energy + Viomycin <=> ADP + H+ + O-Phosphoviomycin | cytosol | - | EC042_RS23580 or WP_000002907.1 | -
Cephalosporin-C acetylhdrolase | Cephalosporin C + H2O <=> Acetate + Deacetylcephalosporin C + H+ | cytosol | - | WP_014639362.1 | -
4-Hydroxybenzoylformate carboxy-lyase | 4-Hydroxybenzoylformate + H+ <=> 4-Hydroxybenzaldehyde (iJN746) + CO2 | cytosol | - | EC042_RS10435 | -
N-Formimino-L-aspartate iminohydrolase | H2O + N-Formimino-L-aspartate <=> N-Formyl-L-aspartate + Ammonium | cytosol | - | EC042_RS02900 | -
Cyclic-imide amidohydrolase (decyclicizing) | H2O + 2,5-Pyrroledione <=> H+ + Maleamate | cytosol | - | WP_001264459.1 | -
ATP:5-fluorodeoxyuridine 5-phosphotransferase | ATP-energy + 5-Fluorodeoxyuridine <=> ADP + 5-Fluorodeoxyuridine monophosphate + H+ | cytosol | - | WP_001173673.1 | -
Malonyl-CoA:3,4-dichloroaniline N-malonyltransferase | 3,4-Dichloroaniline + Malonyl-CoA <=> N-(3,4-Dichlorophenyl)-malonamate + CoA | cytosol | - | WP_000187915.1 or EC042_RS08425 | -

Genes: WP_001362455.1, WP_001058802.1, EC042_RS28970, WP_014639402.1, EC042_RS08510, EC042_RS01920, EC042_RS20745, WP_000645204.1, EC042_RS06810, EC042_RS25280, WP_000799946.1, EC042_RS19695, WP_001289165.1, EC042_RS14855, WP_001094404.1, EC042_RS17845, EC042_RS22270, WP_000281696.1, EC042_RS24705, EC042_RS02965, EC042_RS13660, WP_000334221.1, EC042_RS14455, WP_001296288.1, EC042_RS02065, WP_000419036.1, EC042_RS12785, WP_000224573.1, WP_001296289.1, EC042_RS23580, WP_000002907.1, WP_014639362.1, WP_001013507.1, EC042_RS02050, EC042_RS10435, EC042_RS16035, WP_001587372.1, EC042_RS02900, WP_001264459.1, WP_001173673.1, WP_000187915.1, EC042_RS08425

Subsystem: Xenobiotics metabolism